Glycerolipid metabolism in Hallella bergensis DSM 17361
Subsystem of 585502.3 (emmamglass/ProbioticsAndWomensHealth), a genome-scale metabolic model of Hallella bergensis DSM 17361. It holds 4 reactions and 7 genes.
The model file names no subsystems; reactions are grouped by the subsystem or pathway that their identifiers have in BiGG, VMH, KEGG or MetaCyc, so a group may be only a fragment of its pathway.
The model names genes by KEGG entries, such as apr:Apre_0237. These are probably homologs, not this organism's own genes.

reaction | equation | compartment | EC | gene rule | PMID
Digalactosyl-diacylglycerol galactohydrolase | 2,3-Di-O-acyl-1-O-(6-O-alpha-D-galactosyl-beta-D-galactosyl)-D- glycerol + H2O <=> MGDG + alpha-D-Galactose | cytosol | 3.2.1.22 | apr:Apre_0237 or rdp:RD2015_1133 | -
Phosphatidylglycerol:Membrane-Derived-Oligosaccharide-D-Glucose Glycerophosphotransferase | Diglucosyl-diacylglycerol + Phosphatidylglycerol <=> Glycerophosphoglycoglycerolipid + 1,2-Diacyl-sn-glycerol | cytosol | 2.7.8.20 | paeh:H70357_33285 | -
UDPglucose:1,2-diacylglycerol 3-D-glucosyltransferase | UDP-glucose + 1,2-Diacyl-sn-glycerol <=> Glcbeta1->3acyl2Gro + UDP | cytosol | 2.4.1.157, 2.4.1.336 | mpz:Marpi_0366 or taci:TDSAC_1473 | -
ATP:1,2-diacylglycerol 3-phosphotransferase | ATP + 1,2-Diacyl-sn-glycerol <=> ADP + H+ + 1,2-diacyl-sn-glycerol 3-phosphate | cytosol | 2.7.1.107 | poc:NCTC13071_01867 or bfb:VU15_04370 | -